Pathway: Metabolic pathways - Chlamydia trachomatis E/150 (part 2 of 3)
KEGG pathway ctk01100
Organism: Chlamydia trachomatis E/150 (Prokaryotes > Bacteria > Chlamydiota > Chlamydia)
The steps and any description are KEGG's general ones. This genome's genes are matched to them by orthology.

Riboflavin biosynthesis, plants and bacteria, GTP => riboflavin/FMN/FAD (module M00125, partly present)
5) New starting compound: D-Ribulose 5-phosphate <=> L-3,4-Dihydroxybutan-2-one 4-phosphate. D-Ribulose 5-phosphate <=> L-3,4-Dihydroxybutan-2-one 4-phosphate + Formate (R07281, EC 4.1.99.12). Catalysed by 3,4-dihydroxy 2-butanone 4-phosphate synthase / GTP cyclohydrolase II: E150_03895.
6) 5-Amino-6-(1-D-ribitylamino)uracil + L-3,4-Dihydroxybutan-2-one 4-phosphate <=> 6,7-Dimethyl-8-(D-ribityl)lumazine. 5-Amino-6-(1-D-ribitylamino)uracil + L-3,4-Dihydroxybutan-2-one 4-phosphate <=> 6,7-Dimethyl-8-(D-ribityl)lumazine + 2 H2O + Orthophosphate (R04457, EC 2.5.1.78). Catalysed by 6,7-dimethyl-8-ribityllumazine synthase: ribH (E150_03900).
7) 6,7-Dimethyl-8-(D-ribityl)lumazine <=> Riboflavin. 2 6,7-Dimethyl-8-(D-ribityl)lumazine <=> Riboflavin + 5-Amino-6-(1-D-ribitylamino)uracil (R00066, EC 2.5.1.9). Catalysed by riboflavin synthase: E150_02120.
8) Riboflavin <=> FMN. ATP + Riboflavin <=> ADP + FMN (R00549, EC 2.7.1.26). Catalysed by riboflavin kinase / FMN adenylyltransferase: E150_00490.
9) FMN <=> FAD. ATP + FMN <=> Diphosphate + FAD (R00161, EC 2.7.7.2). Catalysed by riboflavin kinase / FMN adenylyltransferase: E150_00490.

KDO2-lipid A biosynthesis, Raetz pathway, LpxL-LpxM type (module M00060, partly present)
1) UDP-N-acetyl-alpha-D-glucosamine <=> UDP-3-O-(3-hydroxytetradecanoyl)-N-acetylglucosamine. (3R)-3-Hydroxytetradecanoyl-[acyl-carrier protein] + UDP-N-acetyl-alpha-D-glucosamine <=> Acyl-carrier protein + UDP-3-O-(3-hydroxytetradecanoyl)-N-acetylglucosamine (R04567, EC 2.3.1.129). Catalysed by UDP-N-acetylglucosamine acyltransferase: E150_02810.
2) UDP-3-O-(3-hydroxytetradecanoyl)-N-acetylglucosamine <=> UDP-3-O-(3-hydroxytetradecanoyl)-D-glucosamine. UDP-3-O-(3-hydroxytetradecanoyl)-N-acetylglucosamine + H2O <=> UDP-3-O-(3-hydroxytetradecanoyl)-D-glucosamine + Acetate (R04587, EC 3.5.1.108). Catalysed by UDP-3-O-[3-hydroxymyristoyl] N-acetylglucosamine deacetylase: lpxC (E150_02820).
3) UDP-3-O-(3-hydroxytetradecanoyl)-D-glucosamine <=> UDP-2,3-bis(3-hydroxytetradecanoyl)glucosamine. UDP-3-O-(3-hydroxytetradecanoyl)-D-glucosamine + (3R)-3-Hydroxytetradecanoyl-[acyl-carrier protein] <=> UDP-2,3-bis(3-hydroxytetradecanoyl)glucosamine + Acyl-carrier protein (R04550, EC 2.3.1.191). Catalysed by UDP-3-O-[3-hydroxymyristoyl] glucosamine N-acyltransferase: lpxD (E150_01265).
4) UDP-2,3-bis(3-hydroxytetradecanoyl)glucosamine <=> Lipid X. Reaction R04549. No gene is listed for this step.
5) UDP-2,3-bis(3-hydroxytetradecanoyl)glucosamine + Lipid X <=> Lipid A disaccharide. UDP-2,3-bis(3-hydroxytetradecanoyl)glucosamine + Lipid X <=> UDP + Lipid A disaccharide (R04606, EC 2.4.1.182). Catalysed by lipid-A-disaccharide synthase: lpxB (E150_02150).
6) Lipid A disaccharide <=> 2,3,2'3'-Tetrakis(3-hydroxytetradecanoyl)-D-glucosaminyl-1,6-beta-D-glucosamine 1,4'-bisphosphate. ATP + Lipid A disaccharide <=> ADP + 2,3,2'3'-Tetrakis(3-hydroxytetradecanoyl)-D-glucosaminyl-1,6-beta-D-glucosamine 1,4'-bisphosphate (R04657, EC 2.7.1.130). Catalysed by tetraacyldisaccharide 4'-kinase: lpxK (E150_02105).
7) 2,3,2'3'-Tetrakis(3-hydroxytetradecanoyl)-D-glucosaminyl-1,6-beta-D-glucosamine 1,4'-bisphosphate <=> 3-Deoxy-D-manno-octulosonyl-lipid IV(A). 2,3,2'3'-Tetrakis(3-hydroxytetradecanoyl)-D-glucosaminyl-1,6-beta-D-glucosamine 1,4'-bisphosphate + CMP-3-deoxy-D-manno-octulosonate <=> 3-Deoxy-D-manno-octulosonyl-lipid IV(A) + CMP (R04658, EC 2.4.99.12). Catalysed by 3-deoxy-D-manno-octulosonic-acid transferase: E150_01080.
8) 3-Deoxy-D-manno-octulosonyl-lipid IV(A) <=> KDO2-lipid IVA. 3-Deoxy-D-manno-octulosonyl-lipid IV(A) + CMP-3-deoxy-D-manno-octulosonate <=> KDO2-lipid IVA + CMP (R05074, EC 2.4.99.13). Catalysed by 3-deoxy-D-manno-octulosonic-acid transferase: E150_01080.
9) KDO2-lipid IVA <=> Lauroyl-KDO2-lipid IV(A). Dodecanoyl-[acyl-carrier protein] + KDO2-lipid IVA <=> Lauroyl-KDO2-lipid IV(A) + Acyl-carrier protein (R05146, EC 2.3.1.241). Catalysed by Kdo2-lipid IVA lauroyltransferase/acyltransferase: E150_00055.
10) Lauroyl-KDO2-lipid IV(A) <=> KDO2-lipid A. Reaction R05075. No gene is listed for this step.

Gluconeogenesis, oxaloacetate => fructose-6P (module M00003, partly present)
1) Oxaloacetate <=> Phosphoenolpyruvate. GTP + Oxaloacetate <=> GDP + Phosphoenolpyruvate + CO2 (R00431, EC 4.1.1.32). Catalysed by phosphoenolpyruvate carboxykinase (GTP): E150_03780. Alternatively: ITP + Oxaloacetate <=> IDP + Phosphoenolpyruvate + CO2 (R00726, EC 4.1.1.32). Catalysed by phosphoenolpyruvate carboxykinase (GTP): E150_03780.
2) Phosphoenolpyruvate <=> 2-Phospho-D-glycerate. Reaction R00658 (eno), as in step 5 of module M00002.
3) 2-Phospho-D-glycerate <=> 3-Phospho-D-glycerate. Reaction R01518 (E150_03845), as in step 4 of module M00002.
4) 3-Phospho-D-glycerate <=> 3-Phospho-D-glyceroyl phosphate. Reaction R01512 (pgk), as in step 3 of module M00002.
5) 3-Phospho-D-glyceroyl phosphate <=> D-Glyceraldehyde 3-phosphate. Reaction R01061 (E150_02680), as in step 2 of module M00002.
6) D-Glyceraldehyde 3-phosphate <=> Glycerone phosphate. Reaction R01015 (tpiA), as in step 1 of module M00002.
7) Glycerone phosphate + D-Glyceraldehyde 3-phosphate <=> D-Fructose 1,6-bisphosphate. Reaction R01068 (E150_01115), as in step 5 of module M00165.
8) D-Fructose 1,6-bisphosphate <=> D-Fructose 6-phosphate. Reaction R00762. No gene is listed for this step.

C5 isoprenoid biosynthesis, non-mevalonate pathway (module M00096, partly present)
1) D-Glyceraldehyde 3-phosphate + Pyruvate <=> 1-Deoxy-D-xylulose 5-phosphate. Pyruvate + D-Glyceraldehyde 3-phosphate <=> 1-Deoxy-D-xylulose 5-phosphate + CO2 (R05636, EC 2.2.1.7). Catalysed by 1-deoxy-D-xylulose-5-phosphate synthase: E150_01735.
2) 1-Deoxy-D-xylulose 5-phosphate <=> 2-C-Methyl-D-erythritol 4-phosphate. 2-C-Methyl-D-erythritol 4-phosphate + NADP+ <=> 1-Deoxy-D-xylulose 5-phosphate + NADPH + H+ (R05688, EC 1.1.1.267). Catalysed by 1-deoxy-D-xylulose-5-phosphate reductoisomerase: E150_00385.
3) 2-C-Methyl-D-erythritol 4-phosphate <=> 4-(Cytidine 5'-diphospho)-2-C-methyl-D-erythritol. 2-C-Methyl-D-erythritol 4-phosphate + CTP <=> 4-(Cytidine 5'-diphospho)-2-C-methyl-D-erythritol + Diphosphate (R05633, EC 2.7.7.60). Catalysed by 2-C-methyl-D-erythritol 4-phosphate cytidylyltransferase: ispD (E150_02440).
4) 4-(Cytidine 5'-diphospho)-2-C-methyl-D-erythritol <=> 2-Phospho-4-(cytidine 5'-diphospho)-2-C-methyl-D-erythritol. 4-(Cytidine 5'-diphospho)-2-C-methyl-D-erythritol + ATP <=> 2-Phospho-4-(cytidine 5'-diphospho)-2-C-methyl-D-erythritol + ADP (R05634, EC 2.7.1.148). Catalysed by 4-diphosphocytidyl-2-C-methyl-D-erythritol kinase: E150_04300.
5) 2-Phospho-4-(cytidine 5'-diphospho)-2-C-methyl-D-erythritol <=> 2-C-Methyl-D-erythritol 2,4-cyclodiphosphate. 2-Phospho-4-(cytidine 5'-diphospho)-2-C-methyl-D-erythritol <=> 2-C-Methyl-D-erythritol 2,4-cyclodiphosphate + CMP (R05637, EC 4.6.1.12). Catalysed by 2-C-methyl-D-erythritol 2,4-cyclodiphosphate synthase: ispF (E150_02280).
6) 2-C-Methyl-D-erythritol 2,4-cyclodiphosphate <=> 1-Hydroxy-2-methyl-2-butenyl 4-diphosphate. 2-C-Methyl-D-erythritol 2,4-cyclodiphosphate + 2 Reduced ferredoxin <=> 1-Hydroxy-2-methyl-2-butenyl 4-diphosphate + H2O + 2 Oxidized ferredoxin (R08689, EC 1.17.7.1). Catalysed by (E)-4-hydroxy-3-methylbut-2-enyl-diphosphate synthase: E150_00305. Alternatively: 1-Hydroxy-2-methyl-2-butenyl 4-diphosphate + H2O + Oxidized flavodoxin <=> 2-C-Methyl-D-erythritol 2,4-cyclodiphosphate + Reduced flavodoxin (R10859, EC 1.17.7.3). Catalysed by (E)-4-hydroxy-3-methylbut-2-enyl-diphosphate synthase: E150_00305.
7) 1-Hydroxy-2-methyl-2-butenyl 4-diphosphate <=> Isopentenyl diphosphate. 1-Hydroxy-2-methyl-2-butenyl 4-diphosphate + 2 Reduced ferredoxin + 2 H+ <=> Isopentenyl diphosphate + 2 Oxidized ferredoxin + H2O (R05884, EC 1.17.7.4). Catalysed by 4-hydroxy-3-methylbut-2-en-1-yl diphosphate reductase: ispH (E150_04610).
8) Isopentenyl diphosphate <=> Dimethylallyl diphosphate. Reaction R01123. No gene is listed for this step.

Pimeloyl-ACP biosynthesis, BioC-BioH pathway, malonyl-ACP => pimeloyl-ACP (module M00572, partly present)
1) Malonyl-[acyl-carrier protein] <=> Malonyl-[acp] methyl ester. Reaction R09543. No gene is listed for this step.
2) Malonyl-[acp] methyl ester <=> 3-Ketoglutaryl-[acp] methyl ester. Malonyl-[acp] methyl ester + Malonyl-[acyl-carrier protein] <=> 3-Ketoglutaryl-[acp] methyl ester + CO2 + Acyl-carrier protein (R10115, EC 2.3.1.179). Catalysed by 3-oxoacyl-[acyl-carrier-protein] synthase II: E150_04105.
3) 3-Ketoglutaryl-[acp] methyl ester <=> 3-Hydroxyglutaryl-[acp] methyl ester. 3-Ketoglutaryl-[acp] methyl ester + NADPH + H+ <=> 3-Hydroxyglutaryl-[acp] methyl ester + NADP+ (R10116, EC 1.1.1.100). Catalysed by 3-oxoacyl-[acyl-carrier protein] reductase: fabG.
4) 3-Hydroxyglutaryl-[acp] methyl ester <=> Enoylglutaryl-[acp] methyl ester. 3-Hydroxyglutaryl-[acp] methyl ester <=> Enoylglutaryl-[acp] methyl ester + H2O (R10117, EC 4.2.1.59). Catalysed by 3-hydroxyacyl-[acyl-carrier-protein] dehydratase: fabZ.
5) Enoylglutaryl-[acp] methyl ester <=> Glutaryl-[acp] methyl ester. Enoylglutaryl-[acp] methyl ester + NADPH + H+ <=> Glutaryl-[acp] methyl ester + NADP+ (R10118, EC 1.3.1.10). Catalysed by enoyl-[acyl-carrier protein] reductase I: E150_00550.
6) Glutaryl-[acp] methyl ester <=> 3-Ketopimeloyl-[acp] methyl ester. Glutaryl-[acp] methyl ester + Malonyl-[acyl-carrier protein] <=> 3-Ketopimeloyl-[acp] methyl ester + CO2 + Acyl-carrier protein (R10119, EC 2.3.1.179). Catalysed by 3-oxoacyl-[acyl-carrier-protein] synthase II: E150_04105.
7) 3-Ketopimeloyl-[acp] methyl ester <=> 3-Hydroxypimeloyl-[acp] methyl ester. 3-Ketopimeloyl-[acp] methyl ester + NADPH + H+ <=> 3-Hydroxypimeloyl-[acp] methyl ester + NADP+ (R10120, EC 1.1.1.100). Catalysed by 3-oxoacyl-[acyl-carrier protein] reductase: fabG.
8) 3-Hydroxypimeloyl-[acp] methyl ester <=> Enoylpimeloyl-[acp] methyl ester. 3-Hydroxypimeloyl-[acp] methyl ester <=> Enoylpimeloyl-[acp] methyl ester + H2O (R10121, EC 4.2.1.59). Catalysed by 3-hydroxyacyl-[acyl-carrier-protein] dehydratase: fabZ.
9) Enoylpimeloyl-[acp] methyl ester <=> Pimeloyl-[acyl-carrier protein] methyl ester. Enoylpimeloyl-[acp] methyl ester + NADPH + H+ <=> Pimeloyl-[acyl-carrier protein] methyl ester + NADP+ (R10122, EC 1.3.1.10). Catalysed by enoyl-[acyl-carrier protein] reductase I: E150_00550.
10) Pimeloyl-[acyl-carrier protein] methyl ester <=> Pimeloyl-[acyl-carrier protein]. Reaction R09725. No gene is listed for this step.

Heme biosynthesis, bacteria, glutamyl-tRNA => coproporphyrin III => heme (module M00926, partly present)
1) L-Glutamyl-tRNA(Glu) <=> (S)-4-Amino-5-oxopentanoate. Reaction R04109 (hemA), as in step 2 of module M00121.
2) (S)-4-Amino-5-oxopentanoate <=> 5-Aminolevulinate. Reaction R02272 (E150_01090), as in step 3 of module M00121.
3) 5-Aminolevulinate <=> Porphobilinogen. Reaction R00036 (E150_03360), as in step 4 of module M00121.
4) Porphobilinogen <=> Hydroxymethylbilane. Reaction R00084 (E150_01555), as in step 5 of module M00121.
5) Hydroxymethylbilane <=> Uroporphyrinogen III. Reaction R03165 (hemD), as in step 6 of module M00121.
6) Uroporphyrinogen III <=> Coproporphyrinogen III. Reaction R03197 (hemE), as in step 7 of module M00121.
7) Coproporphyrinogen III <=> Coproporphyrin III. Coproporphyrinogen III + 3 Oxygen <=> Coproporphyrin III + 3 Hydrogen peroxide (R04178, EC 1.3.3.15). Catalysed by protoporphyrinogen/coproporphyrinogen III oxidase: E150_03970.
8) Coproporphyrin III <=> Fe-coproporphyrin III. Fe-coproporphyrin III + 2 H+ <=> Coproporphyrin III + Fe2+ (R11329, EC 4.99.1.9). Catalysed by protoporphyrin/coproporphyrin ferrochelatase: hemH.
9) Fe-coproporphyrin III <=> Heme. Reaction R11522. No gene is listed for this step.

Lysine biosynthesis, DAP aminotransferase pathway, aspartate => lysine (module M00527, partly present)
1) L-Aspartate <=> 4-Phospho-L-aspartate. ATP + L-Aspartate <=> ADP + 4-Phospho-L-aspartate (R00480, EC 2.7.2.4). Catalysed by aspartate kinase: E150_01910.
2) 4-Phospho-L-aspartate <=> L-Aspartate 4-semialdehyde. L-Aspartate 4-semialdehyde + Orthophosphate + NADP+ <=> 4-Phospho-L-aspartate + NADPH + H+ (R02291, EC 1.2.1.11). Catalysed by aspartate-semialdehyde dehydrogenase: E150_01915.
3) L-Aspartate 4-semialdehyde <=> (2S,4S)-4-Hydroxy-2,3,4,5-tetrahydrodipicolinate. L-Aspartate 4-semialdehyde + Pyruvate <=> (2S,4S)-4-Hydroxy-2,3,4,5-tetrahydrodipicolinate + H2O (R10147, EC 4.3.3.7). Catalysed by 4-hydroxy-tetrahydrodipicolinate synthase: E150_01905.
4) (2S,4S)-4-Hydroxy-2,3,4,5-tetrahydrodipicolinate <=> 2,3,4,5-Tetrahydrodipicolinate. 2,3,4,5-Tetrahydrodipicolinate + NAD+ + H2O <=> (2S,4S)-4-Hydroxy-2,3,4,5-tetrahydrodipicolinate + NADH + H+ (R04198, EC 1.17.1.8). Catalysed by 4-hydroxy-tetrahydrodipicolinate reductase: E150_01920. Alternatively: 2,3,4,5-Tetrahydrodipicolinate + NADP+ + H2O <=> (2S,4S)-4-Hydroxy-2,3,4,5-tetrahydrodipicolinate + NADPH + H+ (R04199, EC 1.17.1.8). Catalysed by 4-hydroxy-tetrahydrodipicolinate reductase: E150_01920.
5) 2,3,4,5-Tetrahydrodipicolinate <=> LL-2,6-Diaminoheptanedioate. LL-2,6-Diaminoheptanedioate + 2-Oxoglutarate <=> 2,3,4,5-Tetrahydrodipicolinate + L-Glutamate + H2O (R07613, EC 2.6.1.83). Catalysed by LL-diaminopimelate aminotransferase: E150_02045.
6) LL-2,6-Diaminoheptanedioate <=> meso-2,6-Diaminoheptanedioate (R02735, EC 5.1.1.7). Catalysed by diaminopimelate epimerase: dapF (E150_02255).
7) meso-2,6-Diaminoheptanedioate <=> L-Lysine. Reaction R00451. No gene is listed for this step.

Citrate cycle, second carbon oxidation, 2-oxoglutarate => oxaloacetate (module M00011, partly present)
1) 2-Oxoglutarate + Enzyme N6-(lipoyl)lysine => [Dihydrolipoyllysine-residue succinyltransferase] S-succinyldihydrolipoyllysine. 2-Oxoglutarate + Thiamin diphosphate <=> 3-Carboxy-1-hydroxypropyl-ThPP + CO2 (R00621, EC 1.2.4.2). Catalysed by 2-oxoglutarate dehydrogenase E1 component: sucA (E150_00290). Then: 3-Carboxy-1-hydroxypropyl-ThPP + Enzyme N6-(lipoyl)lysine <=> [Dihydrolipoyllysine-residue succinyltransferase] S-succinyldihydrolipoyllysine + Thiamin diphosphate (R03316, EC 1.2.4.2). Catalysed by 2-oxoglutarate dehydrogenase E1 component: sucA. Alternatively: 2-Oxoglutarate + Enzyme N6-(lipoyl)lysine <=> [Dihydrolipoyllysine-residue succinyltransferase] S-succinyldihydrolipoyllysine + CO2 (R01700, EC 1.2.4.2). Catalysed by 2-oxoglutarate dehydrogenase E1 component: sucA.
2) [Dihydrolipoyllysine-residue succinyltransferase] S-succinyldihydrolipoyllysine => Succinyl-CoA + Enzyme N6-(dihydrolipoyl)lysine. Succinyl-CoA + Enzyme N6-(dihydrolipoyl)lysine <=> CoA + [Dihydrolipoyllysine-residue succinyltransferase] S-succinyldihydrolipoyllysine (R02570, EC 2.3.1.61). Catalysed by 2-oxoglutarate dehydrogenase E2 component (dihydrolipoamide succinyltransferase): E150_00295, E150_02095.
3) Enzyme N6-(dihydrolipoyl)lysine <=> Enzyme N6-(lipoyl)lysine. Enzyme N6-(dihydrolipoyl)lysine + NAD+ <=> Enzyme N6-(lipoyl)lysine + NADH + H+ (R07618, EC 1.8.1.4). Catalysed by dihydrolipoyl dehydrogenase: E150_02940.
4) Succinyl-CoA <=> Succinate. ATP + Succinate + CoA <=> ADP + Orthophosphate + Succinyl-CoA (R00405, EC 6.2.1.5). Catalysed by succinyl-CoA synthetase alpha subunit: E150_04410; succinyl-CoA synthetase beta subunit: sucC (E150_04405).
5) Succinate <=> Fumarate. Quinone + Succinate <=> Hydroquinone + Fumarate (R02164, EC 1.3.5.1). Catalysed by succinate dehydrogenase iron-sulfur subunit: sdhB (E150_03120); succinate dehydrogenase cytochrome b subunit: E150_03135.
6) Fumarate <=> (S)-Malate. (S)-Malate <=> Fumarate + H2O (R01082, EC 4.2.1.2). Catalysed by fumarate hydratase, class II: fumC (E150_04590).
7) (S)-Malate <=> Oxaloacetate. (S)-Malate + NAD+ <=> Oxaloacetate + NADH + H+ (R00342, EC 1.1.1.37). Catalysed by malate dehydrogenase: E150_01980.

Pyrimidine deoxyribonucleotide biosynthesis, UDP => dTTP (module M00938, partly present)
1) UDP <=> dUDP. Reaction R02018 (E150_04435, E150_04440), as in step 7 of module M00053.
2) dUDP <=> dUTP. Reaction R02331 (ndk), as in step 8 of module M00053.
3) dUTP <=> dUMP. dUTP + H2O <=> dUMP + Diphosphate (R02100, EC 3.6.1.23). Catalysed by dUTP diphosphatase: dut (E150_01520).
4) dUMP <=> dTMP. Reaction R02101 or R06613. No gene is listed for this step.
5) dTMP <=> dTDP. ATP + dTMP <=> ADP + dTDP (R02094, EC 2.7.4.9). Catalysed by dTMP kinase: tmk (E150_00980).
6) dTDP <=> dTTP. ATP + dTDP <=> ADP + dTTP (R02093, EC 2.7.4.6). Catalysed by nucleoside-diphosphate kinase: ndk.

Adenine ribonucleotide degradation, AMP => Urate (module M00958, partly present)
1) AMP <=> IMP. Reaction R00181. No gene is listed for this step.
2) IMP <=> Inosine. IMP + H2O <=> Inosine + Orthophosphate (R01126, EC 3.1.3.5). Catalysed by 5'/3'-nucleotidase: surE (E150_01130).
3) From the substrate of step 1: AMP <=> Adenosine. AMP + H2O <=> Adenosine + Orthophosphate (R00183, EC 3.1.3.5). Catalysed by 5'/3'-nucleotidase: surE.
4) Adenosine <=> Inosine. Adenosine + H2O <=> Inosine + Ammonia (R01560, EC 3.5.4.4). Catalysed by purine-nucleoside/S-methyl-5'-thioadenosine phosphorylase / adenosine deaminase: E150_00300.
5) Inosine <=> Hypoxanthine. Inosine + Orthophosphate <=> Hypoxanthine + alpha-D-Ribose 1-phosphate (R01863, EC 2.4.2.1). Catalysed by purine-nucleoside/S-methyl-5'-thioadenosine phosphorylase / adenosine deaminase: E150_00300.
6) Hypoxanthine <=> Xanthine. Reaction R01768 or R01769. No gene is listed for this step.
7) Xanthine <=> Urate. Reaction R02103 or R02107. No gene is listed for this step.

C10-C20 isoprenoid biosynthesis, bacteria (module M00364, partly present)
1) Dimethylallyl diphosphate + Isopentenyl diphosphate <=> Geranyl diphosphate. Dimethylallyl diphosphate + Isopentenyl diphosphate <=> Diphosphate + Geranyl diphosphate (R01658, EC 2.5.1.1). Catalysed by geranylgeranyl diphosphate synthase, type II: E150_03330.
2) Geranyl diphosphate + Isopentenyl diphosphate <=> trans,trans-Farnesyl diphosphate. Geranyl diphosphate + Isopentenyl diphosphate <=> Diphosphate + trans,trans-Farnesyl diphosphate (R02003, EC 2.5.1.10). Catalysed by geranylgeranyl diphosphate synthase, type II: E150_03330.
3) trans,trans-Farnesyl diphosphate + Isopentenyl diphosphate <=> Geranylgeranyl diphosphate. trans,trans-Farnesyl diphosphate + Isopentenyl diphosphate <=> Diphosphate + Geranylgeranyl diphosphate (R02061, EC 2.5.1.29). Catalysed by geranylgeranyl diphosphate synthase, type II: E150_03330.

CMP-KDO biosynthesis, ribulose-5P => CMP-KDO (module M00063, partly present)
1) D-Ribulose 5-phosphate <=> D-Arabinose 5-phosphate. D-Arabinose 5-phosphate <=> D-Ribulose 5-phosphate (R01530, EC 5.3.1.13). Catalysed by arabinose-5-phosphate isomerase: E150_02090.
2) D-Arabinose 5-phosphate <=> 3-Deoxy-D-manno-octulosonate 8-phosphate. 3-Deoxy-D-manno-octulosonate 8-phosphate + Orthophosphate <=> Phosphoenolpyruvate + D-Arabinose 5-phosphate + H2O (R03254, EC 2.5.1.55). Catalysed by 2-dehydro-3-deoxyphosphooctonate aldolase (KDO 8-P synthase): E150_03480.
3) 3-Deoxy-D-manno-octulosonate 8-phosphate <=> 3-Deoxy-D-manno-octulosonate. Reaction R03350. No gene is listed for this step.
4) 3-Deoxy-D-manno-octulosonate <=> CMP-3-deoxy-D-manno-octulosonate. CTP + 3-Deoxy-D-manno-octulosonate <=> Diphosphate + CMP-3-deoxy-D-manno-octulosonate (R03351, EC 2.7.7.38). Catalysed by 3-deoxy-manno-octulosonate cytidylyltransferase (CMP-KDO synthetase): E150_00950.

C1-unit interconversion, prokaryotes (module M00140, partly present)
1) Tetrahydrofolate <=> 5,10-Methylenetetrahydrofolate. 5,10-Methylenetetrahydrofolate + Glycine + H2O <=> Tetrahydrofolate + L-Serine (R00945, EC 2.1.2.1). Catalysed by glycine hydroxymethyltransferase: E150_02265.
2) 5,10-Methylenetetrahydrofolate <=> 5,10-Methenyltetrahydrofolate. 5,10-Methylenetetrahydrofolate + NADP+ <=> 5,10-Methenyltetrahydrofolate + NADPH (R01220, EC 1.5.1.5). Catalysed by methylenetetrahydrofolate dehydrogenase (NADP+) / methenyltetrahydrofolate cyclohydrolase: E150_00420.
3) 5,10-Methenyltetrahydrofolate <=> 10-Formyltetrahydrofolate. 5,10-Methenyltetrahydrofolate + H2O <=> 10-Formyltetrahydrofolate + H+ (R01655, EC 3.5.4.9). Catalysed by methylenetetrahydrofolate dehydrogenase (NADP+) / methenyltetrahydrofolate cyclohydrolase: E150_00420.
4) 10-Formyltetrahydrofolate <=> Tetrahydrofolate. Reaction R00943. No gene is listed for this step.

Adenine ribonucleotide biosynthesis, IMP => ADP,ATP (module M00049, partly present)
1) IMP <=> N6-(1,2-Dicarboxyethyl)-AMP. Reaction R01135. No gene is listed for this step.
2) N6-(1,2-Dicarboxyethyl)-AMP <=> AMP. Reaction R01083. No gene is listed for this step.
3) AMP <=> ADP. ATP + AMP <=> 2 ADP (R00127, EC 2.7.4.3). Catalysed by adenylate kinase: adk (E150_00680).
4) ADP <=> ATP. ATP + NDP <=> ADP + Nucleoside triphosphate (R00331, EC 2.7.4.6). Catalysed by nucleoside-diphosphate kinase: ndk.

Guanine ribonucleotide biosynthesis, IMP => GDP,GTP (module M00050, partly present)
1) IMP <=> Xanthosine 5'-phosphate. Reaction R01130. No gene is listed for this step.
2) Xanthosine 5'-phosphate <=> GMP. Reaction R01230 or R01231. No gene is listed for this step.
3) GMP <=> GDP. ATP + GMP <=> ADP + GDP (R00332, EC 2.7.4.8). Catalysed by guanylate kinase: gmk (E150_00160).
4) GDP <=> GTP. ATP + GDP <=> ADP + GTP (R00330, EC 2.7.4.6). Catalysed by nucleoside-diphosphate kinase: ndk.

Triacylglycerol biosynthesis (module M00089, partly present)
1) sn-Glycerol 3-phosphate <=> 1-Acyl-sn-glycerol 3-phosphate. sn-Glycerol 3-phosphate + Acyl-CoA <=> 1-Acyl-sn-glycerol 3-phosphate + CoA (R00851, EC 2.3.1.15). Catalysed by glycerol-3-phosphate O-acyltransferase: E150_04320.
2) 1-Acyl-sn-glycerol 3-phosphate <=> Phosphatidate. Phosphatidate + CoA <=> 1-Acyl-sn-glycerol 3-phosphate + Acyl-CoA (R02241, EC 2.3.1.51). Catalysed by 1-acyl-sn-glycerol-3-phosphate acyltransferase: E150_02395, E150_04135.
3) Phosphatidate <=> 1,2-Diacyl-sn-glycerol. Reaction R02239. No gene is listed for this step.
4) 1,2-Diacyl-sn-glycerol <=> Triacylglycerol. Reaction R02251. No gene is listed for this step.

Lipoic acid biosynthesis, plants and bacteria, octanoyl-ACP => dihydrolipoyl-E2/H (module M00881, partly present)
1) Octanoyl-[acp] <=> [Lipoyl-carrier protein E2]-N6-octanoyl-L-lysine. Reaction R12427. No gene is listed for this step.
2) [Lipoyl-carrier protein E2]-N6-octanoyl-L-lysine <=> Enzyme N6-(dihydrolipoyl)lysine. [Lipoyl-carrier protein E2]-N6-octanoyl-L-lysine + [Fe-S] cluster scaffold protein carrying a [4Fe-4S]2+ cluster + 2 S-Adenosyl-L-methionine + 2 Reduced [2Fe-2S] ferredoxin + 8 H+ <=> Enzyme N6-(dihydrolipoyl)lysine + [Fe-S] cluster scaffold protein + 2 Hydrogen sulfide + 4 Fe2+ + 2 L-Methionine + 2 5'-Deoxyadenosine + 2 Oxidized [2Fe-2S] ferredoxin (R12423, EC 2.8.1.8). Catalysed by lipoyl synthase: E150_02945.
3) From the substrate of step 1: Octanoyl-[acp] <=> [Glycine cleavage system H]-N6-octanoyl-L-lysine. Reaction R12428. No gene is listed for this step.
4) [Glycine cleavage system H]-N6-octanoyl-L-lysine <=> Dihydrolipoylprotein. [Glycine cleavage system H]-N6-octanoyl-L-lysine + [Fe-S] cluster scaffold protein carrying a [4Fe-4S]2+ cluster + 2 S-Adenosyl-L-methionine + 2 Reduced [2Fe-2S] ferredoxin + 8 H+ <=> Dihydrolipoylprotein + [Fe-S] cluster scaffold protein + 2 Hydrogen sulfide + 4 Fe2+ + 2 L-Methionine + 2 5'-Deoxyadenosine + 2 Oxidized [2Fe-2S] ferredoxin (R12424, EC 2.8.1.8). Catalysed by lipoyl synthase: E150_02945.

Guanine ribonucleotide degradation, GMP => Urate (module M00959, partly present)
1) GMP <=> Guanosine. GMP + H2O <=> Guanosine + Orthophosphate (R01227, EC 3.1.3.5). Catalysed by 5'/3'-nucleotidase: surE.
2) Guanosine <=> Guanine. Guanosine + Orthophosphate <=> Guanine + alpha-D-Ribose 1-phosphate (R02147, EC 2.4.2.1). Catalysed by purine-nucleoside/S-methyl-5'-thioadenosine phosphorylase / adenosine deaminase: E150_00300.
3) Guanine <=> Xanthine. Reaction R01676. No gene is listed for this step.
4) Xanthine <=> Urate. Reaction R02103 or R02107. No gene is listed for this step.

Further reactions
- 5'-Methylthioadenosine <=> S-Methyl-5-thio-D-ribose 1-phosphate. 5'-Methylthioadenosine + Orthophosphate <=> Adenine + S-Methyl-5-thio-D-ribose 1-phosphate (R01402, EC 2.4.2.28). Catalysed by purine-nucleoside/S-methyl-5'-thioadenosine phosphorylase / adenosine deaminase: E150_00300.
- trans-Anhydromevalonate 5-phosphate <=> Isopentenyl phosphate. trans-Anhydromevalonate 5-phosphate <=> Isopentenyl phosphate + CO2 (R12895, EC 4.1.1.126). Catalysed by flavin prenyltransferase: E150_01140.
- D-Fructose 6-phosphate <=> D-Fructose 1,6-bisphosphate. ATP + D-Fructose 6-phosphate <=> ADP + D-Fructose 1,6-bisphosphate (R00756, EC 2.7.1.11). Catalysed by 6-phosphofructokinase 1: E150_01065.
- Glycine <=> Ammonia. Glycine + Tetrahydrofolate + NAD+ <=> 5,10-Methylenetetrahydrofolate + Ammonia + CO2 + NADH + H+ (R01221, EC 1.4.1.27). Catalysed by dihydrolipoyl dehydrogenase: E150_02940; glycine cleavage system H protein: E150_01465.
- Demethylmenaquinol <=> Menaquinol. Demethylmenaquinol + S-Adenosyl-L-methionine <=> Menaquinol + S-Adenosyl-L-homocysteine (R09736, EC 2.1.1.163). Catalysed by demethylmenaquinone methyltransferase / 2-methoxy-6-polyprenyl-1,4-benzoquinol methylase: ubiE (E150_02245).
- 4-Hydroxybenzoate + all-trans-Polyprenyl diphosphate <=> 4-Hydroxy-3-polyprenylbenzoate. all-trans-Polyprenyl diphosphate + 4-Hydroxybenzoate <=> 4-Hydroxy-3-polyprenylbenzoate + Diphosphate (R05000, EC 2.5.1.39). Catalysed by 4-hydroxybenzoate polyprenyltransferase: ubiA (E150_01135).
- 4-Hydroxy-3-polyprenylbenzoate <=> 2-Polyprenylphenol. 2-Polyprenylphenol + CO2 <=> 4-Hydroxy-3-polyprenylbenzoate (R04985, EC 4.1.1.98). Catalysed by flavin prenyltransferase: E150_01140.
- 2-Methoxy-6-all-trans-polyprenyl-1,4-benzoquinol <=> 5-Methoxy-2-methyl-3-(all-trans-polyprenyl)benzene-1,4-diol. S-Adenosyl-L-methionine + 2-Methoxy-6-all-trans-polyprenyl-1,4-benzoquinol <=> S-Adenosyl-L-homocysteine + 5-Methoxy-2-methyl-3-(all-trans-polyprenyl)benzene-1,4-diol (R09737, EC 2.1.1.201). Catalysed by demethylmenaquinone methyltransferase / 2-methoxy-6-polyprenyl-1,4-benzoquinol methylase: ubiE.
- 4-Methyl-2-oxopentanoate + Thiamin diphosphate <=> 3-Methyl-1-hydroxybutyl-ThPP + CO2 (R07601, EC 1.2.4.4). Catalysed by 2-oxoisovalerate dehydrogenase E1 component: E150_01785.
- 3-Methyl-1-hydroxybutyl-ThPP + Enzyme N6-(lipoyl)lysine <=> [Dihydrolipoyllysine-residue (2-methylpropanoyl)transferase] S-(3-methylbutanoyl)dihydrolipoyllysine + Thiamin diphosphate (R07602, EC 1.2.4.4). Catalysed by 2-oxoisovalerate dehydrogenase E1 component: E150_01785.
- D-Mannose 6-phosphate <=> D-Mannose 1-phosphate (R01818, EC 5.4.2.8). Catalysed by phosphomannomutase: E150_01535.
- Oxaloacetate <=> L-Aspartate. L-Aspartate + 2-Oxoglutarate <=> Oxaloacetate + L-Glutamate (R00355, EC 2.6.1.1). Catalysed by aspartate aminotransferase: E150_03380.
- Anthraniloyl-CoA <=> 2-Methylquinolin-4-ol. Anthraniloyl-CoA + 2 Malonyl-CoA <=> 2-Methylquinolin-4-ol + 3 CO2 + 3 CoA (R12049, EC 2.3.1.-). Catalysed by acyl carrier protein: acpP (E150_01225).
- Indoleglycerol phosphate <=> Indole. Indoleglycerol phosphate <=> Indole + D-Glyceraldehyde 3-phosphate (R02340, EC 4.2.1.20). Catalysed by tryptophan synthase alpha chain: E150_00900; tryptophan synthase beta chain: E150_00895.
- Pimeloyl-[acyl-carrier protein] <=> 8-Amino-7-oxononanoate. Pimeloyl-[acyl-carrier protein] + L-Alanine <=> 8-Amino-7-oxononanoate + Acyl-carrier protein + CO2 (R10124, EC 2.3.1.47). Catalysed by 8-amino-7-oxononanoate synthase: E150_04145.
- Pimeloyl-CoA <=> 8-Amino-7-oxononanoate. Pimeloyl-CoA + L-Alanine <=> 8-Amino-7-oxononanoate + CoA + CO2 (R03210, EC 2.3.1.47). Catalysed by 8-amino-7-oxononanoate synthase: E150_04145.
- Starch <=> Maltodextrin. Starch + n H2O <=> (n+1) Maltodextrin (R11261, EC 3.2.1.68). Catalysed by isoamylase: E150_00225.
- 3-[(1-Carboxyvinyl)oxy]benzoate <=> 6-Amino-6-deoxyfutalosine. S-Adenosyl-L-methionine + 3-[(1-Carboxyvinyl)oxy]benzoate + H2O <=> 6-Amino-6-deoxyfutalosine + L-Methionine + HCO3- (R10667, EC 2.5.1.120). Catalysed by aminodeoxyfutalosine synthase: E150_02235.
- Dehypoxanthine futalosine <=> Cyclic dehypoxanthine futalosine. Dehypoxanthine futalosine + S-Adenosyl-L-methionine <=> Cyclic dehypoxanthine futalosine + 5'-Deoxyadenosine + L-Methionine (R08588, EC 1.21.98.1). Catalysed by cyclic dehypoxanthinyl futalosine synthase: E150_04090.
- Indoleglycerol phosphate <=> L-Tryptophan. L-Serine + Indoleglycerol phosphate <=> L-Tryptophan + D-Glyceraldehyde 3-phosphate + H2O (R02722, EC 4.2.1.20). Catalysed by tryptophan synthase alpha chain: E150_00900; tryptophan synthase beta chain: E150_00895.
- (2R)-3-Sulfolactate <=> 3-Sulfopyruvate. (2R)-3-Sulfolactate + NAD+ <=> 3-Sulfopyruvate + NADH + H+ (R07136, EC 1.1.1.37). Catalysed by malate dehydrogenase: E150_01980.
- L-Tyrosine <=> 3-(4-Hydroxyphenyl)pyruvate. L-Tyrosine + 2-Oxoglutarate <=> 3-(4-Hydroxyphenyl)pyruvate + L-Glutamate (R00734, EC 2.6.1.1). Catalysed by aspartate aminotransferase: E150_03380.
